Alanine, aspartate and glutamate metabolism in Levilactobacillus brevis ATCC 14869 = DSM 20054
Subsystem of Lactobacillus brevis ATCC 14869 = DSM 20054 (Tjmoutinho/Lactobacillus), a genome-scale metabolic model of Levilactobacillus brevis ATCC 14869 = DSM 20054. It holds 11 reactions and 14 genes.
The model file names no subsystems; reactions are grouped by the subsystem or pathway that their identifiers have in BiGG, VMH, KEGG or MetaCyc, so a group may be only a fragment of its pathway.

1. Succinate-semialdehyde:NADP+ oxidoreductase (rxn00509_c), EC 1.2.1.16, 1.2.1.79
   H2O + NADP + 4-Oxobutanoate => NADPH + Succinate + 2 H+  (cytosol)
   Genes: 649758_._4_._peg_._1782 or 649758_._4_._peg_._1883

2. N-Acetyl-L-aspartate amidohydrolase (rxn00345_c), EC 3.5.1.15
   H2O + N-Acetyl-L-aspartate <=> Acetate + L-Aspartate  (cytosol)
   Genes: 649758_._4_._peg_._1801

3. L-aspartate:L-glutamine amido-ligase (AMP-forming) (rxn00416_c), EC 6.3.5.4
   H2O + ATP + L-Aspartate + L-Glutamine => PPi + AMP + L-Glutamate + 2 H+ + L-Asparagine  (cytosol)
   Genes: 649758_._4_._peg_._115

4. L-Glutamate:ammonia ligase (ADP-forming) (rxn00187_c), EC 6.3.1.2
   ATP + NH3 + L-Glutamate => ADP + Phosphate + L-Glutamine + H+  (cytosol)
   Genes: 649758_._4_._peg_._614

5. L-Aspartate:2-oxoglutarate aminotransferase (rxn00260_c), EC 2.6.1.1
   2-Oxoglutarate + L-Aspartate <=> L-Glutamate + Oxaloacetate  (cytosol)
   Genes: 649758_._4_._peg_._1174 or 649758_._4_._peg_._468

6. L-glutamate 1-carboxy-lyase (4-aminobutanoate-forming) (rxn00194_c), EC 4.1.1.15
   L-Glutamate + H+ => CO2 + GABA  (cytosol)
   Genes: 649758_._4_._peg_._1180 or 649758_._4_._peg_._979

7. L-Asparagine amidohydrolase (rxn00342_c), EC 3.5.1.1, 3.5.1.38
   H2O + L-Asparagine => NH3 + L-Aspartate  (cytosol)
   Genes: 649758_._4_._peg_._969

8. L-Aspartate:ammonia ligase (AMP-forming) (rxn00340_c), EC 6.3.1.1, 6.3.5.4
   ATP + NH3 + L-Aspartate => PPi + AMP + 2 H+ + L-Asparagine  (cytosol)
   Genes: 649758_._4_._peg_._785

9. Succinate-semialdehyde:NAD+ oxidoreductase (rxn00508_c), EC 1.2.1.16, 1.2.1.24
   H2O + NAD + 4-Oxobutanoate => NADH + Succinate + 2 H+  (cytosol)
   Genes: 649758_._4_._peg_._1782 or 649758_._4_._peg_._1883

10. Carbon-dioxide:ammonia ligase (ADP-forming,carbamate-phosphorylating) (rxn00113_c), EC 6.3.4.16, 6.3.4.16-
   H2O + 2 ATP + CO2 + NH3 <=> 2 ADP + Phosphate + 3 H+ + Carbamoylphosphate  (cytosol)
   Genes: 649758_._4_._peg_._2399

11. L-Alanine:NAD+ oxidoreductase (deaminating) (rxn00278_c), EC 1.4.1.1
   H2O + NAD + L-Alanine <=> NADH + NH3 + Pyruvate + H+  (cytosol)
   Genes: 649758_._4_._peg_._2469 or 649758_._4_._peg_._2470

Genes: 649758_._4_._peg_._1782, 649758_._4_._peg_._1883, 649758_._4_._peg_._115, 649758_._4_._peg_._1801, 649758_._4_._peg_._785, 649758_._4_._peg_._614, 649758_._4_._peg_._2399, 649758_._4_._peg_._2469, 649758_._4_._peg_._2470, 649758_._4_._peg_._1174, 649758_._4_._peg_._468, 649758_._4_._peg_._1180, 649758_._4_._peg_._979, 649758_._4_._peg_._969